Lipopolysaccharide Biosynthesis / Recycling in Lactobacillus equicursoris DSM 19284 JCM 14600 CIP 110162
Subsystem of EMBL GEMs Lactobacillus equicursoris DSM 19284 JCM 14600 CIP 110162, a genome-scale metabolic model of Lactobacillus equicursoris DSM 19284 JCM 14600 CIP 110162. It holds 4 reactions.
The model file names no subsystems; reactions are grouped by the subsystem or pathway that their identifiers have in BiGG, VMH, KEGG or MetaCyc, so a group may be only a fragment of its pathway.

- Undecaprenyl phosphate + UDPgalactose => UMP + Undecaprenyl-diphosphate-galactose in the cytosol. Galactosyltransferase LPS O antigen biosynthesis, no gene assigned.
- DTDP-L-rhamnose + Undecaprenyl-diphosphate-galactose => DTDP + H+ + Undecaprenyl-diphosphate-galactose-rhamnose in the cytosol. Rhamnosyl transferase LPS O antigen biosynthesis, no gene assigned.
- GDP-D-mannose + Undecaprenyl-diphosphate-galactose-rhamnose => GDP + H+ + Undecaprenyl-diphosphate-galactose-rhamnose-mannose in the cytosol. Mannosyl transferase LPS O antigen biosynthesis, no gene assigned.
- Undecaprenyl-diphosphate-galactose-rhamnose-mannose + CDP-abequose => CDP + H+ + Undecaprenyl diphosphate galactose-rhamnose-mannose-abequose in the cytosol. Abequosyl transferase LPS O antigen biosynthesis, no gene assigned.